Toluene degradation in Streptococcus pneumoniae (strain P1031)
Subsystem of Path2Models BMID000000140475, a genome-scale metabolic model of Streptococcus pneumoniae (strain P1031). It holds 1 reaction and 1 gene.
The model assigns no subsystems; reactions are grouped by the KEGG pathway of their KEGG reaction, so a group may be only a fragment of its pathway. Arrows are two-way because the pipeline did not curate directions.

1. R05599 (MNXR16220_i), EC 4.2.1.-
   H2O + (E)-2-benzylidenesuccinyl-CoA(5-) ⇌ 2-carboxymethyl-3-hydroxyphenylpropionyl-CoA  (intracellular)
   Genes: MetaCyc_GHE7_439_MONOMER